One subsystem of filtered-Reactions.tbl (DriesClose/Validation-PaRMMoSaHN), a genome-scale metabolic model of an organism or community that the file does not name: 3 reactions and 2 genes.

1. L-Glutamate:ammonia ligase (ADP-forming), EC 6.3.1.2
   NH3 + ATP + L-Glutamate → H+ + ADP + Phosphate + L-Glutamine  (cytosol)
   Genes: OCPOBL_16920 or OCPOBL_18755

2. glutamine synthetase, putative, EC 6.3.1.2
   NH3 + ATP + Undecaprenyl-diphospho-N-acetylmuramoyl-(N-acetylglucosamine)-L-alanyl-D-glutamyl-L-lysyl-D-alanyl-D-alanine → H+ + ADP + Phosphate + Undecaprenyl-diphospho-N-acetylmuramoyl-(N-acetylglucosamine)-L-alanyl-D-glutaminyl-L-lysyl-D-alanyl-D-alanine  (cytosol)
   Genes: OCPOBL_16920 or OCPOBL_18755

3. glutamine synthetase, putative, EC 6.3.1.2
   NH3 + ATP + Undecaprenyl-diphospho-N-acetylmuramoyl--N-acetylglucosamine-L-ala-D-glu-meso-2-6-diaminopimeloyl-D-ala-D-ala → H+ + ADP + Phosphate + Undecaprenyl-diphospho-N-acetylmuramoyl-(N-acetylglucosamine)-L-alanyl-D-glutaminyl-meso-2,6-diaminopimeloyl-D-alanyl-D-alanine  (cytosol)
   Genes: OCPOBL_16920 or OCPOBL_18755

Genes: OCPOBL_16920, OCPOBL_18755

Subsystem: L-glutamine biosynthesis I